Reactions with no subsystem in an organism or community that the file does not name (part 86 of 106)
Subsystem of modelKMX_Inulinase (edkerk/pcSecYeastSpecies), a genome-scale metabolic model of an organism or community that the file does not name. It holds 17131 reactions and 738 genes.

15547. r_KLMA_60482_peptide_translation
   1099 ATP + 2198 H2O + 1099 GTP + 45 Val-tRNA(Val) + 25 Ile-tRNA(Ile) + 63 Leu-tRNA(Leu) + 3 Trp-tRNA(Trp) + 9 Met-tRNA(Met) + 5 Cys-tRNA(Cys) + 14 His-tRNA(His) + 22 Tyr-tRNA(Tyr) + 35 Ala-tRNA(Ala) + 23 Asn-tRNA(Asn) + 22 Gln-tRNA(Gln) + 42 Gly-tRNA(Gly) + 39 Lys-tRNA(Lys) + 22 Phe-tRNA(Phe) + 22 Pro-tRNA(Pro) + 42 Ser-tRNA(Ser) + 23 Thr-tRNA(Thr) + 28 Asp-tRNA(Asp) + 21 s_0428 + 44 s_0748 → 2198 H+ + 1099 ADP + 2198 phosphate + 1099 GDP + 45 tRNA(Val), cytoplasmic + 25 tRNA(Ile), cytoplasmic + 63 tRNA(Leu), cytoplasmic + 3 tRNA(Trp), cytoplasmic + 9 tRNA(Met), cytoplasmic + 5 tRNA(Cys), cytoplasmic + 14 tRNA(His), cytoplasmic + 22 tRNA(Tyr), cytoplasmic + 35 tRNA(Ala), cytoplasmic + 23 tRNA(Asn), cytoplasmic + 22 tRNA(Gln), cytoplasmic + 42 tRNA(Gly), cytoplasmic + 39 tRNA(Lys), cytoplasmic + 22 tRNA(Phe), cytoplasmic + 22 tRNA(Pro), cytoplasmic + 42 tRNA(Ser), cytoplasmic + 23 tRNA(Thr), cytoplasmic + 28 tRNA(Asp), cytoplasmic + KLMA 60482 peptide + 21 s_1583 + 44 s_1591  (cytoplasm)

15548. r_KLMA_60493_peptide_translation
   887 ATP + 1774 H2O + 887 GTP + 35 Val-tRNA(Val) + 38 Ile-tRNA(Ile) + 30 Leu-tRNA(Leu) + Trp-tRNA(Trp) + 7 Met-tRNA(Met) + 8 Cys-tRNA(Cys) + 12 His-tRNA(His) + 13 Tyr-tRNA(Tyr) + 40 Ala-tRNA(Ala) + 27 Asn-tRNA(Asn) + 12 Gln-tRNA(Gln) + 27 Gly-tRNA(Gly) + 31 Lys-tRNA(Lys) + 17 Phe-tRNA(Phe) + 14 Pro-tRNA(Pro) + 26 Ser-tRNA(Ser) + 23 Thr-tRNA(Thr) + 34 Asp-tRNA(Asp) + 20 s_0428 + 28 s_0748 → 1774 H+ + 887 ADP + 1774 phosphate + 887 GDP + 35 tRNA(Val), cytoplasmic + 38 tRNA(Ile), cytoplasmic + 30 tRNA(Leu), cytoplasmic + tRNA(Trp), cytoplasmic + 7 tRNA(Met), cytoplasmic + 8 tRNA(Cys), cytoplasmic + 12 tRNA(His), cytoplasmic + 13 tRNA(Tyr), cytoplasmic + 40 tRNA(Ala), cytoplasmic + 27 tRNA(Asn), cytoplasmic + 12 tRNA(Gln), cytoplasmic + 27 tRNA(Gly), cytoplasmic + 31 tRNA(Lys), cytoplasmic + 17 tRNA(Phe), cytoplasmic + 14 tRNA(Pro), cytoplasmic + 26 tRNA(Ser), cytoplasmic + 23 tRNA(Thr), cytoplasmic + 34 tRNA(Asp), cytoplasmic + KLMA 60493 peptide + 20 s_1583 + 28 s_1591  (cytoplasm)

15549. r_KLMA_60506_peptide_translation
   701 ATP + 1402 H2O + 701 GTP + 26 Val-tRNA(Val) + 20 Ile-tRNA(Ile) + 40 Leu-tRNA(Leu) + 3 Trp-tRNA(Trp) + 5 Met-tRNA(Met) + 3 Cys-tRNA(Cys) + 7 His-tRNA(His) + 16 Tyr-tRNA(Tyr) + 20 Ala-tRNA(Ala) + 16 Asn-tRNA(Asn) + 19 Gln-tRNA(Gln) + 25 Gly-tRNA(Gly) + 26 Lys-tRNA(Lys) + 10 Phe-tRNA(Phe) + 16 Pro-tRNA(Pro) + 20 Ser-tRNA(Ser) + 21 Thr-tRNA(Thr) + 25 Asp-tRNA(Asp) + 14 s_0428 + 18 s_0748 → 1402 H+ + 701 ADP + 1402 phosphate + 701 GDP + 26 tRNA(Val), cytoplasmic + 20 tRNA(Ile), cytoplasmic + 40 tRNA(Leu), cytoplasmic + 3 tRNA(Trp), cytoplasmic + 5 tRNA(Met), cytoplasmic + 3 tRNA(Cys), cytoplasmic + 7 tRNA(His), cytoplasmic + 16 tRNA(Tyr), cytoplasmic + 20 tRNA(Ala), cytoplasmic + 16 tRNA(Asn), cytoplasmic + 19 tRNA(Gln), cytoplasmic + 25 tRNA(Gly), cytoplasmic + 26 tRNA(Lys), cytoplasmic + 10 tRNA(Phe), cytoplasmic + 16 tRNA(Pro), cytoplasmic + 20 tRNA(Ser), cytoplasmic + 21 tRNA(Thr), cytoplasmic + 25 tRNA(Asp), cytoplasmic + KLMA 60506 peptide + 14 s_1583 + 18 s_1591  (cytoplasm)

15550. r_KLMA_60507_peptide_translation
   1629 ATP + 3258 H2O + 1629 GTP + 53 Val-tRNA(Val) + 48 Ile-tRNA(Ile) + 74 Leu-tRNA(Leu) + 9 Trp-tRNA(Trp) + 20 Met-tRNA(Met) + 6 Cys-tRNA(Cys) + 16 His-tRNA(His) + 27 Tyr-tRNA(Tyr) + 57 Ala-tRNA(Ala) + 54 Asn-tRNA(Asn) + 28 Gln-tRNA(Gln) + 60 Gly-tRNA(Gly) + 37 Lys-tRNA(Lys) + 47 Phe-tRNA(Phe) + 30 Pro-tRNA(Pro) + 100 Ser-tRNA(Ser) + 44 Thr-tRNA(Thr) + 29 Asp-tRNA(Asp) + 35 s_0428 + 40 s_0748 → 3258 H+ + 1629 ADP + 3258 phosphate + 1629 GDP + 53 tRNA(Val), cytoplasmic + 48 tRNA(Ile), cytoplasmic + 74 tRNA(Leu), cytoplasmic + 9 tRNA(Trp), cytoplasmic + 20 tRNA(Met), cytoplasmic + 6 tRNA(Cys), cytoplasmic + 16 tRNA(His), cytoplasmic + 27 tRNA(Tyr), cytoplasmic + 57 tRNA(Ala), cytoplasmic + 54 tRNA(Asn), cytoplasmic + 28 tRNA(Gln), cytoplasmic + 60 tRNA(Gly), cytoplasmic + 37 tRNA(Lys), cytoplasmic + 47 tRNA(Phe), cytoplasmic + 30 tRNA(Pro), cytoplasmic + 100 tRNA(Ser), cytoplasmic + 44 tRNA(Thr), cytoplasmic + 29 tRNA(Asp), cytoplasmic + KLMA 60507 peptide + 35 s_1583 + 40 s_1591  (cytoplasm)

15551. r_KLMA_60514_peptide_translation
   1381 ATP + 2762 H2O + 1381 GTP + 53 Val-tRNA(Val) + 38 Ile-tRNA(Ile) + 69 Leu-tRNA(Leu) + 6 Trp-tRNA(Trp) + 11 Met-tRNA(Met) + 7 Cys-tRNA(Cys) + 17 His-tRNA(His) + 33 Tyr-tRNA(Tyr) + 49 Ala-tRNA(Ala) + 40 Asn-tRNA(Asn) + 14 Gln-tRNA(Gln) + 55 Gly-tRNA(Gly) + 50 Lys-tRNA(Lys) + 28 Phe-tRNA(Phe) + 39 Pro-tRNA(Pro) + 47 Ser-tRNA(Ser) + 37 Thr-tRNA(Thr) + 43 Asp-tRNA(Asp) + 19 s_0428 + 35 s_0748 → 2762 H+ + 1381 ADP + 2762 phosphate + 1381 GDP + 53 tRNA(Val), cytoplasmic + 38 tRNA(Ile), cytoplasmic + 69 tRNA(Leu), cytoplasmic + 6 tRNA(Trp), cytoplasmic + 11 tRNA(Met), cytoplasmic + 7 tRNA(Cys), cytoplasmic + 17 tRNA(His), cytoplasmic + 33 tRNA(Tyr), cytoplasmic + 49 tRNA(Ala), cytoplasmic + 40 tRNA(Asn), cytoplasmic + 14 tRNA(Gln), cytoplasmic + 55 tRNA(Gly), cytoplasmic + 50 tRNA(Lys), cytoplasmic + 28 tRNA(Phe), cytoplasmic + 39 tRNA(Pro), cytoplasmic + 47 tRNA(Ser), cytoplasmic + 37 tRNA(Thr), cytoplasmic + 43 tRNA(Asp), cytoplasmic + KLMA 60514 peptide + 19 s_1583 + 35 s_1591  (cytoplasm)

15552. r_KLMA_60515_peptide_translation
   581 ATP + 1162 H2O + 581 GTP + 19 Val-tRNA(Val) + 30 Ile-tRNA(Ile) + 21 Leu-tRNA(Leu) + 5 Trp-tRNA(Trp) + 15 Met-tRNA(Met) + 4 Cys-tRNA(Cys) + 7 His-tRNA(His) + 17 Tyr-tRNA(Tyr) + 19 Ala-tRNA(Ala) + 12 Asn-tRNA(Asn) + 6 Gln-tRNA(Gln) + 19 Gly-tRNA(Gly) + 19 Lys-tRNA(Lys) + 15 Phe-tRNA(Phe) + 13 Pro-tRNA(Pro) + 20 Ser-tRNA(Ser) + 19 Thr-tRNA(Thr) + 11 Asp-tRNA(Asp) + 13 s_0428 + 6 s_0748 → 1162 H+ + 581 ADP + 1162 phosphate + 581 GDP + 19 tRNA(Val), cytoplasmic + 30 tRNA(Ile), cytoplasmic + 21 tRNA(Leu), cytoplasmic + 5 tRNA(Trp), cytoplasmic + 15 tRNA(Met), cytoplasmic + 4 tRNA(Cys), cytoplasmic + 7 tRNA(His), cytoplasmic + 17 tRNA(Tyr), cytoplasmic + 19 tRNA(Ala), cytoplasmic + 12 tRNA(Asn), cytoplasmic + 6 tRNA(Gln), cytoplasmic + 19 tRNA(Gly), cytoplasmic + 19 tRNA(Lys), cytoplasmic + 15 tRNA(Phe), cytoplasmic + 13 tRNA(Pro), cytoplasmic + 20 tRNA(Ser), cytoplasmic + 19 tRNA(Thr), cytoplasmic + 11 tRNA(Asp), cytoplasmic + KLMA 60515 peptide + 13 s_1583 + 6 s_1591  (cytoplasm)

15553. r_KLMA_60520_peptide_translation
   1391 ATP + 2782 H2O + 1391 GTP + 59 Val-tRNA(Val) + 43 Ile-tRNA(Ile) + 54 Leu-tRNA(Leu) + 29 Trp-tRNA(Trp) + 19 Met-tRNA(Met) + 16 Cys-tRNA(Cys) + 20 His-tRNA(His) + 39 Tyr-tRNA(Tyr) + 37 Ala-tRNA(Ala) + 37 Asn-tRNA(Asn) + 19 Gln-tRNA(Gln) + 38 Gly-tRNA(Gly) + 38 Lys-tRNA(Lys) + 49 Phe-tRNA(Phe) + 24 Pro-tRNA(Pro) + 50 Ser-tRNA(Ser) + 40 Thr-tRNA(Thr) + 22 Asp-tRNA(Asp) + 29 s_0428 + 33 s_0748 → 2782 H+ + 1391 ADP + 2782 phosphate + 1391 GDP + 59 tRNA(Val), cytoplasmic + 43 tRNA(Ile), cytoplasmic + 54 tRNA(Leu), cytoplasmic + 29 tRNA(Trp), cytoplasmic + 19 tRNA(Met), cytoplasmic + 16 tRNA(Cys), cytoplasmic + 20 tRNA(His), cytoplasmic + 39 tRNA(Tyr), cytoplasmic + 37 tRNA(Ala), cytoplasmic + 37 tRNA(Asn), cytoplasmic + 19 tRNA(Gln), cytoplasmic + 38 tRNA(Gly), cytoplasmic + 38 tRNA(Lys), cytoplasmic + 49 tRNA(Phe), cytoplasmic + 24 tRNA(Pro), cytoplasmic + 50 tRNA(Ser), cytoplasmic + 40 tRNA(Thr), cytoplasmic + 22 tRNA(Asp), cytoplasmic + KLMA 60520 peptide + 29 s_1583 + 33 s_1591  (cytoplasm)

15554. r_KLMA_60527_peptide_translation
   1047 ATP + 2094 H2O + 1047 GTP + 20 Val-tRNA(Val) + 43 Ile-tRNA(Ile) + 58 Leu-tRNA(Leu) + 5 Trp-tRNA(Trp) + 13 Met-tRNA(Met) + 11 Cys-tRNA(Cys) + 13 His-tRNA(His) + 17 Tyr-tRNA(Tyr) + 19 Ala-tRNA(Ala) + 30 Asn-tRNA(Asn) + 29 Gln-tRNA(Gln) + 26 Gly-tRNA(Gly) + 40 Lys-tRNA(Lys) + 23 Phe-tRNA(Phe) + 23 Pro-tRNA(Pro) + 33 Ser-tRNA(Ser) + 32 Thr-tRNA(Thr) + 28 Asp-tRNA(Asp) + 22 s_0428 + 38 s_0748 → 2094 H+ + 1047 ADP + 2094 phosphate + 1047 GDP + 20 tRNA(Val), cytoplasmic + 43 tRNA(Ile), cytoplasmic + 58 tRNA(Leu), cytoplasmic + 5 tRNA(Trp), cytoplasmic + 13 tRNA(Met), cytoplasmic + 11 tRNA(Cys), cytoplasmic + 13 tRNA(His), cytoplasmic + 17 tRNA(Tyr), cytoplasmic + 19 tRNA(Ala), cytoplasmic + 30 tRNA(Asn), cytoplasmic + 29 tRNA(Gln), cytoplasmic + 26 tRNA(Gly), cytoplasmic + 40 tRNA(Lys), cytoplasmic + 23 tRNA(Phe), cytoplasmic + 23 tRNA(Pro), cytoplasmic + 33 tRNA(Ser), cytoplasmic + 32 tRNA(Thr), cytoplasmic + 28 tRNA(Asp), cytoplasmic + KLMA 60527 peptide + 22 s_1583 + 38 s_1591  (cytoplasm)

15555. r_KLMA_60529_peptide_translation
   937 ATP + 1874 H2O + 937 GTP + 30 Val-tRNA(Val) + 32 Ile-tRNA(Ile) + 35 Leu-tRNA(Leu) + 2 Trp-tRNA(Trp) + 10 Met-tRNA(Met) + 3 Cys-tRNA(Cys) + 4 His-tRNA(His) + 8 Tyr-tRNA(Tyr) + 69 Ala-tRNA(Ala) + 18 Asn-tRNA(Asn) + 12 Gln-tRNA(Gln) + 31 Gly-tRNA(Gly) + 38 Lys-tRNA(Lys) + 14 Phe-tRNA(Phe) + 33 Pro-tRNA(Pro) + 34 Ser-tRNA(Ser) + 27 Thr-tRNA(Thr) + 23 Asp-tRNA(Asp) + 14 s_0428 + 31 s_0748 → 1874 H+ + 937 ADP + 1874 phosphate + 937 GDP + 30 tRNA(Val), cytoplasmic + 32 tRNA(Ile), cytoplasmic + 35 tRNA(Leu), cytoplasmic + 2 tRNA(Trp), cytoplasmic + 10 tRNA(Met), cytoplasmic + 3 tRNA(Cys), cytoplasmic + 4 tRNA(His), cytoplasmic + 8 tRNA(Tyr), cytoplasmic + 69 tRNA(Ala), cytoplasmic + 18 tRNA(Asn), cytoplasmic + 12 tRNA(Gln), cytoplasmic + 31 tRNA(Gly), cytoplasmic + 38 tRNA(Lys), cytoplasmic + 14 tRNA(Phe), cytoplasmic + 33 tRNA(Pro), cytoplasmic + 34 tRNA(Ser), cytoplasmic + 27 tRNA(Thr), cytoplasmic + 23 tRNA(Asp), cytoplasmic + KLMA 60529 peptide + 14 s_1583 + 31 s_1591  (cytoplasm)

15556. r_KLMA_60531_peptide_translation
   617 ATP + 1234 H2O + 617 GTP + 14 Val-tRNA(Val) + 24 Ile-tRNA(Ile) + 39 Leu-tRNA(Leu) + 4 Trp-tRNA(Trp) + 9 Met-tRNA(Met) + 3 Cys-tRNA(Cys) + 6 His-tRNA(His) + 15 Tyr-tRNA(Tyr) + 21 Ala-tRNA(Ala) + 18 Asn-tRNA(Asn) + 11 Gln-tRNA(Gln) + 21 Gly-tRNA(Gly) + 22 Lys-tRNA(Lys) + 9 Phe-tRNA(Phe) + 7 Pro-tRNA(Pro) + 36 Ser-tRNA(Ser) + 22 Thr-tRNA(Thr) + 7 Asp-tRNA(Asp) + 11 s_0428 + 9 s_0748 → 1234 H+ + 617 ADP + 1234 phosphate + 617 GDP + 14 tRNA(Val), cytoplasmic + 24 tRNA(Ile), cytoplasmic + 39 tRNA(Leu), cytoplasmic + 4 tRNA(Trp), cytoplasmic + 9 tRNA(Met), cytoplasmic + 3 tRNA(Cys), cytoplasmic + 6 tRNA(His), cytoplasmic + 15 tRNA(Tyr), cytoplasmic + 21 tRNA(Ala), cytoplasmic + 18 tRNA(Asn), cytoplasmic + 11 tRNA(Gln), cytoplasmic + 21 tRNA(Gly), cytoplasmic + 22 tRNA(Lys), cytoplasmic + 9 tRNA(Phe), cytoplasmic + 7 tRNA(Pro), cytoplasmic + 36 tRNA(Ser), cytoplasmic + 22 tRNA(Thr), cytoplasmic + 7 tRNA(Asp), cytoplasmic + KLMA 60531 peptide + 11 s_1583 + 9 s_1591  (cytoplasm)

15557. r_KLMA_60541_peptide_translation
   2043 ATP + 4086 H2O + 2043 GTP + 60 Val-tRNA(Val) + 52 Ile-tRNA(Ile) + 94 Leu-tRNA(Leu) + 17 Trp-tRNA(Trp) + 15 Met-tRNA(Met) + 7 Cys-tRNA(Cys) + 36 His-tRNA(His) + 36 Tyr-tRNA(Tyr) + 73 Ala-tRNA(Ala) + 38 Asn-tRNA(Asn) + 48 Gln-tRNA(Gln) + 71 Gly-tRNA(Gly) + 60 Lys-tRNA(Lys) + 51 Phe-tRNA(Phe) + 51 Pro-tRNA(Pro) + 72 Ser-tRNA(Ser) + 61 Thr-tRNA(Thr) + 50 Asp-tRNA(Asp) + 54 s_0428 + 75 s_0748 → 4086 H+ + 2043 ADP + 4086 phosphate + 2043 GDP + 60 tRNA(Val), cytoplasmic + 52 tRNA(Ile), cytoplasmic + 94 tRNA(Leu), cytoplasmic + 17 tRNA(Trp), cytoplasmic + 15 tRNA(Met), cytoplasmic + 7 tRNA(Cys), cytoplasmic + 36 tRNA(His), cytoplasmic + 36 tRNA(Tyr), cytoplasmic + 73 tRNA(Ala), cytoplasmic + 38 tRNA(Asn), cytoplasmic + 48 tRNA(Gln), cytoplasmic + 71 tRNA(Gly), cytoplasmic + 60 tRNA(Lys), cytoplasmic + 51 tRNA(Phe), cytoplasmic + 51 tRNA(Pro), cytoplasmic + 72 tRNA(Ser), cytoplasmic + 61 tRNA(Thr), cytoplasmic + 50 tRNA(Asp), cytoplasmic + KLMA 60541 peptide + 54 s_1583 + 75 s_1591  (cytoplasm)

15558. r_KLMA_60542_peptide_translation
   597 ATP + 1194 H2O + 597 GTP + 21 Val-tRNA(Val) + 17 Ile-tRNA(Ile) + 28 Leu-tRNA(Leu) + 3 Trp-tRNA(Trp) + 10 Met-tRNA(Met) + 5 Cys-tRNA(Cys) + 5 His-tRNA(His) + 14 Tyr-tRNA(Tyr) + 29 Ala-tRNA(Ala) + 14 Asn-tRNA(Asn) + 12 Gln-tRNA(Gln) + 17 Gly-tRNA(Gly) + 17 Lys-tRNA(Lys) + 9 Phe-tRNA(Phe) + 14 Pro-tRNA(Pro) + 14 Ser-tRNA(Ser) + 17 Thr-tRNA(Thr) + 14 Asp-tRNA(Asp) + 20 s_0428 + 18 s_0748 → 1194 H+ + 597 ADP + 1194 phosphate + 597 GDP + 21 tRNA(Val), cytoplasmic + 17 tRNA(Ile), cytoplasmic + 28 tRNA(Leu), cytoplasmic + 3 tRNA(Trp), cytoplasmic + 10 tRNA(Met), cytoplasmic + 5 tRNA(Cys), cytoplasmic + 5 tRNA(His), cytoplasmic + 14 tRNA(Tyr), cytoplasmic + 29 tRNA(Ala), cytoplasmic + 14 tRNA(Asn), cytoplasmic + 12 tRNA(Gln), cytoplasmic + 17 tRNA(Gly), cytoplasmic + 17 tRNA(Lys), cytoplasmic + 9 tRNA(Phe), cytoplasmic + 14 tRNA(Pro), cytoplasmic + 14 tRNA(Ser), cytoplasmic + 17 tRNA(Thr), cytoplasmic + 14 tRNA(Asp), cytoplasmic + KLMA 60542 peptide + 20 s_1583 + 18 s_1591  (cytoplasm)

15559. r_KLMA_60553_peptide_translation
   1113 ATP + 2226 H2O + 1113 GTP + 19 Val-tRNA(Val) + 34 Ile-tRNA(Ile) + 49 Leu-tRNA(Leu) + 12 Trp-tRNA(Trp) + 15 Met-tRNA(Met) + 3 Cys-tRNA(Cys) + 13 His-tRNA(His) + 28 Tyr-tRNA(Tyr) + 32 Ala-tRNA(Ala) + 22 Asn-tRNA(Asn) + 15 Gln-tRNA(Gln) + 48 Gly-tRNA(Gly) + 41 Lys-tRNA(Lys) + 29 Phe-tRNA(Phe) + 35 Pro-tRNA(Pro) + 25 Ser-tRNA(Ser) + 36 Thr-tRNA(Thr) + 39 Asp-tRNA(Asp) + 19 s_0428 + 42 s_0748 → 2226 H+ + 1113 ADP + 2226 phosphate + 1113 GDP + 19 tRNA(Val), cytoplasmic + 34 tRNA(Ile), cytoplasmic + 49 tRNA(Leu), cytoplasmic + 12 tRNA(Trp), cytoplasmic + 15 tRNA(Met), cytoplasmic + 3 tRNA(Cys), cytoplasmic + 13 tRNA(His), cytoplasmic + 28 tRNA(Tyr), cytoplasmic + 32 tRNA(Ala), cytoplasmic + 22 tRNA(Asn), cytoplasmic + 15 tRNA(Gln), cytoplasmic + 48 tRNA(Gly), cytoplasmic + 41 tRNA(Lys), cytoplasmic + 29 tRNA(Phe), cytoplasmic + 35 tRNA(Pro), cytoplasmic + 25 tRNA(Ser), cytoplasmic + 36 tRNA(Thr), cytoplasmic + 39 tRNA(Asp), cytoplasmic + KLMA 60553 peptide + 19 s_1583 + 42 s_1591  (cytoplasm)

15560. r_KLMA_60556_peptide_translation
   1173 ATP + 2346 H2O + 1173 GTP + 47 Val-tRNA(Val) + 51 Ile-tRNA(Ile) + 56 Leu-tRNA(Leu) + 17 Trp-tRNA(Trp) + 16 Met-tRNA(Met) + 11 Cys-tRNA(Cys) + 6 His-tRNA(His) + 21 Tyr-tRNA(Tyr) + 51 Ala-tRNA(Ala) + 24 Asn-tRNA(Asn) + 17 Gln-tRNA(Gln) + 45 Gly-tRNA(Gly) + 24 Lys-tRNA(Lys) + 26 Phe-tRNA(Phe) + 21 Pro-tRNA(Pro) + 50 Ser-tRNA(Ser) + 40 Thr-tRNA(Thr) + 27 Asp-tRNA(Asp) + 16 s_0428 + 20 s_0748 → 2346 H+ + 1173 ADP + 2346 phosphate + 1173 GDP + 47 tRNA(Val), cytoplasmic + 51 tRNA(Ile), cytoplasmic + 56 tRNA(Leu), cytoplasmic + 17 tRNA(Trp), cytoplasmic + 16 tRNA(Met), cytoplasmic + 11 tRNA(Cys), cytoplasmic + 6 tRNA(His), cytoplasmic + 21 tRNA(Tyr), cytoplasmic + 51 tRNA(Ala), cytoplasmic + 24 tRNA(Asn), cytoplasmic + 17 tRNA(Gln), cytoplasmic + 45 tRNA(Gly), cytoplasmic + 24 tRNA(Lys), cytoplasmic + 26 tRNA(Phe), cytoplasmic + 21 tRNA(Pro), cytoplasmic + 50 tRNA(Ser), cytoplasmic + 40 tRNA(Thr), cytoplasmic + 27 tRNA(Asp), cytoplasmic + KLMA 60556 peptide + 16 s_1583 + 20 s_1591  (cytoplasm)

15561. r_KLMA_60557_peptide_translation
   1001 ATP + 2002 H2O + 1001 GTP + 39 Val-tRNA(Val) + 51 Ile-tRNA(Ile) + 46 Leu-tRNA(Leu) + 10 Trp-tRNA(Trp) + 8 Met-tRNA(Met) + 11 Cys-tRNA(Cys) + 13 His-tRNA(His) + 28 Tyr-tRNA(Tyr) + 34 Ala-tRNA(Ala) + 17 Asn-tRNA(Asn) + 11 Gln-tRNA(Gln) + 32 Gly-tRNA(Gly) + 27 Lys-tRNA(Lys) + 39 Phe-tRNA(Phe) + 16 Pro-tRNA(Pro) + 45 Ser-tRNA(Ser) + 32 Thr-tRNA(Thr) + 14 Asp-tRNA(Asp) + 9 s_0428 + 18 s_0748 → 2002 H+ + 1001 ADP + 2002 phosphate + 1001 GDP + 39 tRNA(Val), cytoplasmic + 51 tRNA(Ile), cytoplasmic + 46 tRNA(Leu), cytoplasmic + 10 tRNA(Trp), cytoplasmic + 8 tRNA(Met), cytoplasmic + 11 tRNA(Cys), cytoplasmic + 13 tRNA(His), cytoplasmic + 28 tRNA(Tyr), cytoplasmic + 34 tRNA(Ala), cytoplasmic + 17 tRNA(Asn), cytoplasmic + 11 tRNA(Gln), cytoplasmic + 32 tRNA(Gly), cytoplasmic + 27 tRNA(Lys), cytoplasmic + 39 tRNA(Phe), cytoplasmic + 16 tRNA(Pro), cytoplasmic + 45 tRNA(Ser), cytoplasmic + 32 tRNA(Thr), cytoplasmic + 14 tRNA(Asp), cytoplasmic + KLMA 60557 peptide + 9 s_1583 + 18 s_1591  (cytoplasm)

15562. r_KLMA_60558_peptide_translation
   1137 ATP + 2274 H2O + 1137 GTP + 55 Val-tRNA(Val) + 42 Ile-tRNA(Ile) + 57 Leu-tRNA(Leu) + 4 Trp-tRNA(Trp) + 22 Met-tRNA(Met) + 10 Cys-tRNA(Cys) + 7 His-tRNA(His) + 21 Tyr-tRNA(Tyr) + 56 Ala-tRNA(Ala) + 20 Asn-tRNA(Asn) + 17 Gln-tRNA(Gln) + 48 Gly-tRNA(Gly) + 28 Lys-tRNA(Lys) + 40 Phe-tRNA(Phe) + 15 Pro-tRNA(Pro) + 50 Ser-tRNA(Ser) + 24 Thr-tRNA(Thr) + 13 Asp-tRNA(Asp) + 13 s_0428 + 26 s_0748 → 2274 H+ + 1137 ADP + 2274 phosphate + 1137 GDP + 55 tRNA(Val), cytoplasmic + 42 tRNA(Ile), cytoplasmic + 57 tRNA(Leu), cytoplasmic + 4 tRNA(Trp), cytoplasmic + 22 tRNA(Met), cytoplasmic + 10 tRNA(Cys), cytoplasmic + 7 tRNA(His), cytoplasmic + 21 tRNA(Tyr), cytoplasmic + 56 tRNA(Ala), cytoplasmic + 20 tRNA(Asn), cytoplasmic + 17 tRNA(Gln), cytoplasmic + 48 tRNA(Gly), cytoplasmic + 28 tRNA(Lys), cytoplasmic + 40 tRNA(Phe), cytoplasmic + 15 tRNA(Pro), cytoplasmic + 50 tRNA(Ser), cytoplasmic + 24 tRNA(Thr), cytoplasmic + 13 tRNA(Asp), cytoplasmic + KLMA 60558 peptide + 13 s_1583 + 26 s_1591  (cytoplasm)

15563. r_KLMA_70001_peptide_translation
   1137 ATP + 2274 H2O + 1137 GTP + 55 Val-tRNA(Val) + 42 Ile-tRNA(Ile) + 57 Leu-tRNA(Leu) + 4 Trp-tRNA(Trp) + 22 Met-tRNA(Met) + 10 Cys-tRNA(Cys) + 7 His-tRNA(His) + 21 Tyr-tRNA(Tyr) + 56 Ala-tRNA(Ala) + 20 Asn-tRNA(Asn) + 17 Gln-tRNA(Gln) + 49 Gly-tRNA(Gly) + 28 Lys-tRNA(Lys) + 40 Phe-tRNA(Phe) + 15 Pro-tRNA(Pro) + 50 Ser-tRNA(Ser) + 24 Thr-tRNA(Thr) + 12 Asp-tRNA(Asp) + 13 s_0428 + 26 s_0748 → 2274 H+ + 1137 ADP + 2274 phosphate + 1137 GDP + 55 tRNA(Val), cytoplasmic + 42 tRNA(Ile), cytoplasmic + 57 tRNA(Leu), cytoplasmic + 4 tRNA(Trp), cytoplasmic + 22 tRNA(Met), cytoplasmic + 10 tRNA(Cys), cytoplasmic + 7 tRNA(His), cytoplasmic + 21 tRNA(Tyr), cytoplasmic + 56 tRNA(Ala), cytoplasmic + 20 tRNA(Asn), cytoplasmic + 17 tRNA(Gln), cytoplasmic + 49 tRNA(Gly), cytoplasmic + 28 tRNA(Lys), cytoplasmic + 40 tRNA(Phe), cytoplasmic + 15 tRNA(Pro), cytoplasmic + 50 tRNA(Ser), cytoplasmic + 24 tRNA(Thr), cytoplasmic + 12 tRNA(Asp), cytoplasmic + KLMA 70001 peptide + 13 s_1583 + 26 s_1591  (cytoplasm)

15564. r_KLMA_70003_peptide_translation
   1045 ATP + 2090 H2O + 1045 GTP + 38 Val-tRNA(Val) + 49 Ile-tRNA(Ile) + 53 Leu-tRNA(Leu) + 3 Trp-tRNA(Trp) + 14 Met-tRNA(Met) + 5 Cys-tRNA(Cys) + 7 His-tRNA(His) + 19 Tyr-tRNA(Tyr) + 34 Ala-tRNA(Ala) + 19 Asn-tRNA(Asn) + 18 Gln-tRNA(Gln) + 35 Gly-tRNA(Gly) + 28 Lys-tRNA(Lys) + 39 Phe-tRNA(Phe) + 20 Pro-tRNA(Pro) + 52 Ser-tRNA(Ser) + 34 Thr-tRNA(Thr) + 14 Asp-tRNA(Asp) + 15 s_0428 + 26 s_0748 → 2090 H+ + 1045 ADP + 2090 phosphate + 1045 GDP + 38 tRNA(Val), cytoplasmic + 49 tRNA(Ile), cytoplasmic + 53 tRNA(Leu), cytoplasmic + 3 tRNA(Trp), cytoplasmic + 14 tRNA(Met), cytoplasmic + 5 tRNA(Cys), cytoplasmic + 7 tRNA(His), cytoplasmic + 19 tRNA(Tyr), cytoplasmic + 34 tRNA(Ala), cytoplasmic + 19 tRNA(Asn), cytoplasmic + 18 tRNA(Gln), cytoplasmic + 35 tRNA(Gly), cytoplasmic + 28 tRNA(Lys), cytoplasmic + 39 tRNA(Phe), cytoplasmic + 20 tRNA(Pro), cytoplasmic + 52 tRNA(Ser), cytoplasmic + 34 tRNA(Thr), cytoplasmic + 14 tRNA(Asp), cytoplasmic + KLMA 70003 peptide + 15 s_1583 + 26 s_1591  (cytoplasm)

15565. r_KLMA_70007_peptide_translation
   1041 ATP + 2082 H2O + 1041 GTP + 38 Val-tRNA(Val) + 36 Ile-tRNA(Ile) + 48 Leu-tRNA(Leu) + 15 Trp-tRNA(Trp) + 19 Met-tRNA(Met) + 14 Cys-tRNA(Cys) + 7 His-tRNA(His) + 23 Tyr-tRNA(Tyr) + 45 Ala-tRNA(Ala) + 26 Asn-tRNA(Asn) + 7 Gln-tRNA(Gln) + 51 Gly-tRNA(Gly) + 14 Lys-tRNA(Lys) + 34 Phe-tRNA(Phe) + 16 Pro-tRNA(Pro) + 47 Ser-tRNA(Ser) + 30 Thr-tRNA(Thr) + 14 Asp-tRNA(Asp) + 18 s_0428 + 18 s_0748 → 2082 H+ + 1041 ADP + 2082 phosphate + 1041 GDP + 38 tRNA(Val), cytoplasmic + 36 tRNA(Ile), cytoplasmic + 48 tRNA(Leu), cytoplasmic + 15 tRNA(Trp), cytoplasmic + 19 tRNA(Met), cytoplasmic + 14 tRNA(Cys), cytoplasmic + 7 tRNA(His), cytoplasmic + 23 tRNA(Tyr), cytoplasmic + 45 tRNA(Ala), cytoplasmic + 26 tRNA(Asn), cytoplasmic + 7 tRNA(Gln), cytoplasmic + 51 tRNA(Gly), cytoplasmic + 14 tRNA(Lys), cytoplasmic + 34 tRNA(Phe), cytoplasmic + 16 tRNA(Pro), cytoplasmic + 47 tRNA(Ser), cytoplasmic + 30 tRNA(Thr), cytoplasmic + 14 tRNA(Asp), cytoplasmic + KLMA 70007 peptide + 18 s_1583 + 18 s_1591  (cytoplasm)

15566. r_KLMA_70014_peptide_translation
   1611 ATP + 3222 H2O + 1611 GTP + 42 Val-tRNA(Val) + 45 Ile-tRNA(Ile) + 73 Leu-tRNA(Leu) + 9 Trp-tRNA(Trp) + 14 Met-tRNA(Met) + 7 Cys-tRNA(Cys) + 33 His-tRNA(His) + 44 Tyr-tRNA(Tyr) + 37 Ala-tRNA(Ala) + 47 Asn-tRNA(Asn) + 33 Gln-tRNA(Gln) + 28 Gly-tRNA(Gly) + 56 Lys-tRNA(Lys) + 32 Phe-tRNA(Phe) + 46 Pro-tRNA(Pro) + 74 Ser-tRNA(Ser) + 35 Thr-tRNA(Thr) + 59 Asp-tRNA(Asp) + 41 s_0428 + 50 s_0748 → 3222 H+ + 1611 ADP + 3222 phosphate + 1611 GDP + 42 tRNA(Val), cytoplasmic + 45 tRNA(Ile), cytoplasmic + 73 tRNA(Leu), cytoplasmic + 9 tRNA(Trp), cytoplasmic + 14 tRNA(Met), cytoplasmic + 7 tRNA(Cys), cytoplasmic + 33 tRNA(His), cytoplasmic + 44 tRNA(Tyr), cytoplasmic + 37 tRNA(Ala), cytoplasmic + 47 tRNA(Asn), cytoplasmic + 33 tRNA(Gln), cytoplasmic + 28 tRNA(Gly), cytoplasmic + 56 tRNA(Lys), cytoplasmic + 32 tRNA(Phe), cytoplasmic + 46 tRNA(Pro), cytoplasmic + 74 tRNA(Ser), cytoplasmic + 35 tRNA(Thr), cytoplasmic + 59 tRNA(Asp), cytoplasmic + KLMA 70014 peptide + 41 s_1583 + 50 s_1591  (cytoplasm)

15567. r_KLMA_70017_peptide_translation
   2189 ATP + 4378 H2O + 2189 GTP + 63 Val-tRNA(Val) + 71 Ile-tRNA(Ile) + 83 Leu-tRNA(Leu) + 13 Trp-tRNA(Trp) + 27 Met-tRNA(Met) + 13 Cys-tRNA(Cys) + 17 His-tRNA(His) + 59 Tyr-tRNA(Tyr) + 83 Ala-tRNA(Ala) + 43 Asn-tRNA(Asn) + 35 Gln-tRNA(Gln) + 55 Gly-tRNA(Gly) + 104 Lys-tRNA(Lys) + 53 Phe-tRNA(Phe) + 50 Pro-tRNA(Pro) + 62 Ser-tRNA(Ser) + 55 Thr-tRNA(Thr) + 69 Asp-tRNA(Asp) + 41 s_0428 + 98 s_0748 → 4378 H+ + 2189 ADP + 4378 phosphate + 2189 GDP + 63 tRNA(Val), cytoplasmic + 71 tRNA(Ile), cytoplasmic + 83 tRNA(Leu), cytoplasmic + 13 tRNA(Trp), cytoplasmic + 27 tRNA(Met), cytoplasmic + 13 tRNA(Cys), cytoplasmic + 17 tRNA(His), cytoplasmic + 59 tRNA(Tyr), cytoplasmic + 83 tRNA(Ala), cytoplasmic + 43 tRNA(Asn), cytoplasmic + 35 tRNA(Gln), cytoplasmic + 55 tRNA(Gly), cytoplasmic + 104 tRNA(Lys), cytoplasmic + 53 tRNA(Phe), cytoplasmic + 50 tRNA(Pro), cytoplasmic + 62 tRNA(Ser), cytoplasmic + 55 tRNA(Thr), cytoplasmic + 69 tRNA(Asp), cytoplasmic + KLMA 70017 peptide + 41 s_1583 + 98 s_1591  (cytoplasm)

15568. r_KLMA_70034_peptide_translation
   511 ATP + 1022 H2O + 511 GTP + 15 Val-tRNA(Val) + 15 Ile-tRNA(Ile) + 25 Leu-tRNA(Leu) + 2 Trp-tRNA(Trp) + 3 Met-tRNA(Met) + Cys-tRNA(Cys) + 4 His-tRNA(His) + 9 Tyr-tRNA(Tyr) + 13 Ala-tRNA(Ala) + 9 Asn-tRNA(Asn) + 10 Gln-tRNA(Gln) + 19 Gly-tRNA(Gly) + 21 Lys-tRNA(Lys) + 19 Phe-tRNA(Phe) + 9 Pro-tRNA(Pro) + 14 Ser-tRNA(Ser) + 15 Thr-tRNA(Thr) + 19 Asp-tRNA(Asp) + 12 s_0428 + 21 s_0748 → 1022 H+ + 511 ADP + 1022 phosphate + 511 GDP + 15 tRNA(Val), cytoplasmic + 15 tRNA(Ile), cytoplasmic + 25 tRNA(Leu), cytoplasmic + 2 tRNA(Trp), cytoplasmic + 3 tRNA(Met), cytoplasmic + tRNA(Cys), cytoplasmic + 4 tRNA(His), cytoplasmic + 9 tRNA(Tyr), cytoplasmic + 13 tRNA(Ala), cytoplasmic + 9 tRNA(Asn), cytoplasmic + 10 tRNA(Gln), cytoplasmic + 19 tRNA(Gly), cytoplasmic + 21 tRNA(Lys), cytoplasmic + 19 tRNA(Phe), cytoplasmic + 9 tRNA(Pro), cytoplasmic + 14 tRNA(Ser), cytoplasmic + 15 tRNA(Thr), cytoplasmic + 19 tRNA(Asp), cytoplasmic + KLMA 70034 peptide + 12 s_1583 + 21 s_1591  (cytoplasm)

15569. r_KLMA_70044_peptide_translation
   711 ATP + 1422 H2O + 711 GTP + 47 Val-tRNA(Val) + 24 Ile-tRNA(Ile) + 20 Leu-tRNA(Leu) + 5 Met-tRNA(Met) + 5 Cys-tRNA(Cys) + 12 His-tRNA(His) + 13 Tyr-tRNA(Tyr) + 24 Ala-tRNA(Ala) + 12 Asn-tRNA(Asn) + 5 Gln-tRNA(Gln) + 35 Gly-tRNA(Gly) + 30 Lys-tRNA(Lys) + 16 Phe-tRNA(Phe) + 17 Pro-tRNA(Pro) + 16 Ser-tRNA(Ser) + 17 Thr-tRNA(Thr) + 22 Asp-tRNA(Asp) + 10 s_0428 + 25 s_0748 → 1422 H+ + 711 ADP + 1422 phosphate + 711 GDP + 47 tRNA(Val), cytoplasmic + 24 tRNA(Ile), cytoplasmic + 20 tRNA(Leu), cytoplasmic + 5 tRNA(Met), cytoplasmic + 5 tRNA(Cys), cytoplasmic + 12 tRNA(His), cytoplasmic + 13 tRNA(Tyr), cytoplasmic + 24 tRNA(Ala), cytoplasmic + 12 tRNA(Asn), cytoplasmic + 5 tRNA(Gln), cytoplasmic + 35 tRNA(Gly), cytoplasmic + 30 tRNA(Lys), cytoplasmic + 16 tRNA(Phe), cytoplasmic + 17 tRNA(Pro), cytoplasmic + 16 tRNA(Ser), cytoplasmic + 17 tRNA(Thr), cytoplasmic + 22 tRNA(Asp), cytoplasmic + KLMA 70044 peptide + 10 s_1583 + 25 s_1591  (cytoplasm)

15570. r_KLMA_70045_peptide_translation
   1231 ATP + 2462 H2O + 1231 GTP + 48 Val-tRNA(Val) + 36 Ile-tRNA(Ile) + 57 Leu-tRNA(Leu) + 9 Trp-tRNA(Trp) + 20 Met-tRNA(Met) + 3 Cys-tRNA(Cys) + 26 His-tRNA(His) + 28 Tyr-tRNA(Tyr) + 24 Ala-tRNA(Ala) + 35 Asn-tRNA(Asn) + 21 Gln-tRNA(Gln) + 46 Gly-tRNA(Gly) + 30 Lys-tRNA(Lys) + 34 Phe-tRNA(Phe) + 35 Pro-tRNA(Pro) + 29 Ser-tRNA(Ser) + 42 Thr-tRNA(Thr) + 40 Asp-tRNA(Asp) + 13 s_0428 + 39 s_0748 → 2462 H+ + 1231 ADP + 2462 phosphate + 1231 GDP + 48 tRNA(Val), cytoplasmic + 36 tRNA(Ile), cytoplasmic + 57 tRNA(Leu), cytoplasmic + 9 tRNA(Trp), cytoplasmic + 20 tRNA(Met), cytoplasmic + 3 tRNA(Cys), cytoplasmic + 26 tRNA(His), cytoplasmic + 28 tRNA(Tyr), cytoplasmic + 24 tRNA(Ala), cytoplasmic + 35 tRNA(Asn), cytoplasmic + 21 tRNA(Gln), cytoplasmic + 46 tRNA(Gly), cytoplasmic + 30 tRNA(Lys), cytoplasmic + 34 tRNA(Phe), cytoplasmic + 35 tRNA(Pro), cytoplasmic + 29 tRNA(Ser), cytoplasmic + 42 tRNA(Thr), cytoplasmic + 40 tRNA(Asp), cytoplasmic + KLMA 70045 peptide + 13 s_1583 + 39 s_1591  (cytoplasm)

15571. r_KLMA_70050_peptide_translation
   1001 ATP + 2002 H2O + 1001 GTP + 36 Val-tRNA(Val) + 52 Ile-tRNA(Ile) + 64 Leu-tRNA(Leu) + 10 Trp-tRNA(Trp) + 22 Met-tRNA(Met) + 9 Cys-tRNA(Cys) + 8 His-tRNA(His) + 13 Tyr-tRNA(Tyr) + 24 Ala-tRNA(Ala) + 16 Asn-tRNA(Asn) + 11 Gln-tRNA(Gln) + 36 Gly-tRNA(Gly) + 23 Lys-tRNA(Lys) + 34 Phe-tRNA(Phe) + 14 Pro-tRNA(Pro) + 47 Ser-tRNA(Ser) + 26 Thr-tRNA(Thr) + 13 Asp-tRNA(Asp) + 14 s_0428 + 28 s_0748 → 2002 H+ + 1001 ADP + 2002 phosphate + 1001 GDP + 36 tRNA(Val), cytoplasmic + 52 tRNA(Ile), cytoplasmic + 64 tRNA(Leu), cytoplasmic + 10 tRNA(Trp), cytoplasmic + 22 tRNA(Met), cytoplasmic + 9 tRNA(Cys), cytoplasmic + 8 tRNA(His), cytoplasmic + 13 tRNA(Tyr), cytoplasmic + 24 tRNA(Ala), cytoplasmic + 16 tRNA(Asn), cytoplasmic + 11 tRNA(Gln), cytoplasmic + 36 tRNA(Gly), cytoplasmic + 23 tRNA(Lys), cytoplasmic + 34 tRNA(Phe), cytoplasmic + 14 tRNA(Pro), cytoplasmic + 47 tRNA(Ser), cytoplasmic + 26 tRNA(Thr), cytoplasmic + 13 tRNA(Asp), cytoplasmic + KLMA 70050 peptide + 14 s_1583 + 28 s_1591  (cytoplasm)

15572. r_KLMA_70077_peptide_translation
   1767 ATP + 3534 H2O + 1767 GTP + 61 Val-tRNA(Val) + 56 Ile-tRNA(Ile) + 78 Leu-tRNA(Leu) + 17 Trp-tRNA(Trp) + 24 Met-tRNA(Met) + 12 Cys-tRNA(Cys) + 19 His-tRNA(His) + 32 Tyr-tRNA(Tyr) + 43 Ala-tRNA(Ala) + 51 Asn-tRNA(Asn) + 27 Gln-tRNA(Gln) + 47 Gly-tRNA(Gly) + 74 Lys-tRNA(Lys) + 34 Phe-tRNA(Phe) + 53 Pro-tRNA(Pro) + 70 Ser-tRNA(Ser) + 48 Thr-tRNA(Thr) + 48 Asp-tRNA(Asp) + 33 s_0428 + 56 s_0748 → 3534 H+ + 1767 ADP + 3534 phosphate + 1767 GDP + 61 tRNA(Val), cytoplasmic + 56 tRNA(Ile), cytoplasmic + 78 tRNA(Leu), cytoplasmic + 17 tRNA(Trp), cytoplasmic + 24 tRNA(Met), cytoplasmic + 12 tRNA(Cys), cytoplasmic + 19 tRNA(His), cytoplasmic + 32 tRNA(Tyr), cytoplasmic + 43 tRNA(Ala), cytoplasmic + 51 tRNA(Asn), cytoplasmic + 27 tRNA(Gln), cytoplasmic + 47 tRNA(Gly), cytoplasmic + 74 tRNA(Lys), cytoplasmic + 34 tRNA(Phe), cytoplasmic + 53 tRNA(Pro), cytoplasmic + 70 tRNA(Ser), cytoplasmic + 48 tRNA(Thr), cytoplasmic + 48 tRNA(Asp), cytoplasmic + KLMA 70077 peptide + 33 s_1583 + 56 s_1591  (cytoplasm)

15573. r_KLMA_70082_peptide_translation
   725 ATP + 1450 H2O + 725 GTP + 43 Val-tRNA(Val) + 29 Ile-tRNA(Ile) + 35 Leu-tRNA(Leu) + 3 Trp-tRNA(Trp) + 6 Met-tRNA(Met) + Cys-tRNA(Cys) + 6 His-tRNA(His) + 11 Tyr-tRNA(Tyr) + 20 Ala-tRNA(Ala) + 18 Asn-tRNA(Asn) + 2 Gln-tRNA(Gln) + 30 Gly-tRNA(Gly) + 29 Lys-tRNA(Lys) + 11 Phe-tRNA(Phe) + 22 Pro-tRNA(Pro) + 21 Ser-tRNA(Ser) + 19 Thr-tRNA(Thr) + 20 Asp-tRNA(Asp) + 10 s_0428 + 26 s_0748 → 1450 H+ + 725 ADP + 1450 phosphate + 725 GDP + 43 tRNA(Val), cytoplasmic + 29 tRNA(Ile), cytoplasmic + 35 tRNA(Leu), cytoplasmic + 3 tRNA(Trp), cytoplasmic + 6 tRNA(Met), cytoplasmic + tRNA(Cys), cytoplasmic + 6 tRNA(His), cytoplasmic + 11 tRNA(Tyr), cytoplasmic + 20 tRNA(Ala), cytoplasmic + 18 tRNA(Asn), cytoplasmic + 2 tRNA(Gln), cytoplasmic + 30 tRNA(Gly), cytoplasmic + 29 tRNA(Lys), cytoplasmic + 11 tRNA(Phe), cytoplasmic + 22 tRNA(Pro), cytoplasmic + 21 tRNA(Ser), cytoplasmic + 19 tRNA(Thr), cytoplasmic + 20 tRNA(Asp), cytoplasmic + KLMA 70082 peptide + 10 s_1583 + 26 s_1591  (cytoplasm)

15574. r_KLMA_70083_peptide_translation
   1271 ATP + 2542 H2O + 1271 GTP + 56 Val-tRNA(Val) + 40 Ile-tRNA(Ile) + 60 Leu-tRNA(Leu) + 18 Trp-tRNA(Trp) + 16 Met-tRNA(Met) + 7 Cys-tRNA(Cys) + 14 His-tRNA(His) + 27 Tyr-tRNA(Tyr) + 45 Ala-tRNA(Ala) + 29 Asn-tRNA(Asn) + 16 Gln-tRNA(Gln) + 36 Gly-tRNA(Gly) + 28 Lys-tRNA(Lys) + 44 Phe-tRNA(Phe) + 23 Pro-tRNA(Pro) + 56 Ser-tRNA(Ser) + 44 Thr-tRNA(Thr) + 23 Asp-tRNA(Asp) + 24 s_0428 + 29 s_0748 → 2542 H+ + 1271 ADP + 2542 phosphate + 1271 GDP + 56 tRNA(Val), cytoplasmic + 40 tRNA(Ile), cytoplasmic + 60 tRNA(Leu), cytoplasmic + 18 tRNA(Trp), cytoplasmic + 16 tRNA(Met), cytoplasmic + 7 tRNA(Cys), cytoplasmic + 14 tRNA(His), cytoplasmic + 27 tRNA(Tyr), cytoplasmic + 45 tRNA(Ala), cytoplasmic + 29 tRNA(Asn), cytoplasmic + 16 tRNA(Gln), cytoplasmic + 36 tRNA(Gly), cytoplasmic + 28 tRNA(Lys), cytoplasmic + 44 tRNA(Phe), cytoplasmic + 23 tRNA(Pro), cytoplasmic + 56 tRNA(Ser), cytoplasmic + 44 tRNA(Thr), cytoplasmic + 23 tRNA(Asp), cytoplasmic + KLMA 70083 peptide + 24 s_1583 + 29 s_1591  (cytoplasm)

15575. r_KLMA_70086_peptide_translation
   1159 ATP + 2318 H2O + 1159 GTP + 49 Val-tRNA(Val) + 36 Ile-tRNA(Ile) + 58 Leu-tRNA(Leu) + 5 Trp-tRNA(Trp) + 14 Met-tRNA(Met) + 9 Cys-tRNA(Cys) + 20 His-tRNA(His) + 15 Tyr-tRNA(Tyr) + 36 Ala-tRNA(Ala) + 28 Asn-tRNA(Asn) + 16 Gln-tRNA(Gln) + 45 Gly-tRNA(Gly) + 34 Lys-tRNA(Lys) + 18 Phe-tRNA(Phe) + 24 Pro-tRNA(Pro) + 31 Ser-tRNA(Ser) + 36 Thr-tRNA(Thr) + 27 Asp-tRNA(Asp) + 26 s_0428 + 52 s_0748 → 2318 H+ + 1159 ADP + 2318 phosphate + 1159 GDP + 49 tRNA(Val), cytoplasmic + 36 tRNA(Ile), cytoplasmic + 58 tRNA(Leu), cytoplasmic + 5 tRNA(Trp), cytoplasmic + 14 tRNA(Met), cytoplasmic + 9 tRNA(Cys), cytoplasmic + 20 tRNA(His), cytoplasmic + 15 tRNA(Tyr), cytoplasmic + 36 tRNA(Ala), cytoplasmic + 28 tRNA(Asn), cytoplasmic + 16 tRNA(Gln), cytoplasmic + 45 tRNA(Gly), cytoplasmic + 34 tRNA(Lys), cytoplasmic + 18 tRNA(Phe), cytoplasmic + 24 tRNA(Pro), cytoplasmic + 31 tRNA(Ser), cytoplasmic + 36 tRNA(Thr), cytoplasmic + 27 tRNA(Asp), cytoplasmic + KLMA 70086 peptide + 26 s_1583 + 52 s_1591  (cytoplasm)

15576. r_KLMA_70102_peptide_translation
   1277 ATP + 2554 H2O + 1277 GTP + 35 Val-tRNA(Val) + 35 Ile-tRNA(Ile) + 57 Leu-tRNA(Leu) + 15 Trp-tRNA(Trp) + 15 Met-tRNA(Met) + 10 Cys-tRNA(Cys) + 18 His-tRNA(His) + 30 Tyr-tRNA(Tyr) + 25 Ala-tRNA(Ala) + 48 Asn-tRNA(Asn) + 20 Gln-tRNA(Gln) + 25 Gly-tRNA(Gly) + 42 Lys-tRNA(Lys) + 32 Phe-tRNA(Phe) + 21 Pro-tRNA(Pro) + 59 Ser-tRNA(Ser) + 42 Thr-tRNA(Thr) + 42 Asp-tRNA(Asp) + 34 s_0428 + 33 s_0748 → 2554 H+ + 1277 ADP + 2554 phosphate + 1277 GDP + 35 tRNA(Val), cytoplasmic + 35 tRNA(Ile), cytoplasmic + 57 tRNA(Leu), cytoplasmic + 15 tRNA(Trp), cytoplasmic + 15 tRNA(Met), cytoplasmic + 10 tRNA(Cys), cytoplasmic + 18 tRNA(His), cytoplasmic + 30 tRNA(Tyr), cytoplasmic + 25 tRNA(Ala), cytoplasmic + 48 tRNA(Asn), cytoplasmic + 20 tRNA(Gln), cytoplasmic + 25 tRNA(Gly), cytoplasmic + 42 tRNA(Lys), cytoplasmic + 32 tRNA(Phe), cytoplasmic + 21 tRNA(Pro), cytoplasmic + 59 tRNA(Ser), cytoplasmic + 42 tRNA(Thr), cytoplasmic + 42 tRNA(Asp), cytoplasmic + KLMA 70102 peptide + 34 s_1583 + 33 s_1591  (cytoplasm)

15577. r_KLMA_70104_peptide_translation
   1437 ATP + 2874 H2O + 1437 GTP + 65 Val-tRNA(Val) + 51 Ile-tRNA(Ile) + 52 Leu-tRNA(Leu) + 13 Trp-tRNA(Trp) + 21 Met-tRNA(Met) + 18 Cys-tRNA(Cys) + 26 His-tRNA(His) + 41 Tyr-tRNA(Tyr) + 54 Ala-tRNA(Ala) + 28 Asn-tRNA(Asn) + 15 Gln-tRNA(Gln) + 44 Gly-tRNA(Gly) + 40 Lys-tRNA(Lys) + 53 Phe-tRNA(Phe) + 25 Pro-tRNA(Pro) + 45 Ser-tRNA(Ser) + 42 Thr-tRNA(Thr) + 32 Asp-tRNA(Asp) + 30 s_0428 + 23 s_0748 → 2874 H+ + 1437 ADP + 2874 phosphate + 1437 GDP + 65 tRNA(Val), cytoplasmic + 51 tRNA(Ile), cytoplasmic + 52 tRNA(Leu), cytoplasmic + 13 tRNA(Trp), cytoplasmic + 21 tRNA(Met), cytoplasmic + 18 tRNA(Cys), cytoplasmic + 26 tRNA(His), cytoplasmic + 41 tRNA(Tyr), cytoplasmic + 54 tRNA(Ala), cytoplasmic + 28 tRNA(Asn), cytoplasmic + 15 tRNA(Gln), cytoplasmic + 44 tRNA(Gly), cytoplasmic + 40 tRNA(Lys), cytoplasmic + 53 tRNA(Phe), cytoplasmic + 25 tRNA(Pro), cytoplasmic + 45 tRNA(Ser), cytoplasmic + 42 tRNA(Thr), cytoplasmic + 32 tRNA(Asp), cytoplasmic + KLMA 70104 peptide + 30 s_1583 + 23 s_1591  (cytoplasm)

15578. r_KLMA_70123_peptide_translation
   741 ATP + 1482 H2O + 741 GTP + 23 Val-tRNA(Val) + 20 Ile-tRNA(Ile) + 21 Leu-tRNA(Leu) + 8 Trp-tRNA(Trp) + 10 Met-tRNA(Met) + 6 Cys-tRNA(Cys) + 11 His-tRNA(His) + 18 Tyr-tRNA(Tyr) + 29 Ala-tRNA(Ala) + 18 Asn-tRNA(Asn) + 10 Gln-tRNA(Gln) + 35 Gly-tRNA(Gly) + 22 Lys-tRNA(Lys) + 14 Phe-tRNA(Phe) + 18 Pro-tRNA(Pro) + 21 Ser-tRNA(Ser) + 16 Thr-tRNA(Thr) + 20 Asp-tRNA(Asp) + 20 s_0428 + 30 s_0748 → 1482 H+ + 741 ADP + 1482 phosphate + 741 GDP + 23 tRNA(Val), cytoplasmic + 20 tRNA(Ile), cytoplasmic + 21 tRNA(Leu), cytoplasmic + 8 tRNA(Trp), cytoplasmic + 10 tRNA(Met), cytoplasmic + 6 tRNA(Cys), cytoplasmic + 11 tRNA(His), cytoplasmic + 18 tRNA(Tyr), cytoplasmic + 29 tRNA(Ala), cytoplasmic + 18 tRNA(Asn), cytoplasmic + 10 tRNA(Gln), cytoplasmic + 35 tRNA(Gly), cytoplasmic + 22 tRNA(Lys), cytoplasmic + 14 tRNA(Phe), cytoplasmic + 18 tRNA(Pro), cytoplasmic + 21 tRNA(Ser), cytoplasmic + 16 tRNA(Thr), cytoplasmic + 20 tRNA(Asp), cytoplasmic + KLMA 70123 peptide + 20 s_1583 + 30 s_1591  (cytoplasm)

15579. r_KLMA_70127_peptide_translation
   1041 ATP + 2082 H2O + 1041 GTP + 37 Val-tRNA(Val) + 33 Ile-tRNA(Ile) + 44 Leu-tRNA(Leu) + 4 Trp-tRNA(Trp) + 11 Met-tRNA(Met) + 4 Cys-tRNA(Cys) + 5 His-tRNA(His) + 20 Tyr-tRNA(Tyr) + 42 Ala-tRNA(Ala) + 19 Asn-tRNA(Asn) + 17 Gln-tRNA(Gln) + 41 Gly-tRNA(Gly) + 51 Lys-tRNA(Lys) + 18 Phe-tRNA(Phe) + 19 Pro-tRNA(Pro) + 32 Ser-tRNA(Ser) + 24 Thr-tRNA(Thr) + 33 Asp-tRNA(Asp) + 22 s_0428 + 44 s_0748 → 2082 H+ + 1041 ADP + 2082 phosphate + 1041 GDP + 37 tRNA(Val), cytoplasmic + 33 tRNA(Ile), cytoplasmic + 44 tRNA(Leu), cytoplasmic + 4 tRNA(Trp), cytoplasmic + 11 tRNA(Met), cytoplasmic + 4 tRNA(Cys), cytoplasmic + 5 tRNA(His), cytoplasmic + 20 tRNA(Tyr), cytoplasmic + 42 tRNA(Ala), cytoplasmic + 19 tRNA(Asn), cytoplasmic + 17 tRNA(Gln), cytoplasmic + 41 tRNA(Gly), cytoplasmic + 51 tRNA(Lys), cytoplasmic + 18 tRNA(Phe), cytoplasmic + 19 tRNA(Pro), cytoplasmic + 32 tRNA(Ser), cytoplasmic + 24 tRNA(Thr), cytoplasmic + 33 tRNA(Asp), cytoplasmic + KLMA 70127 peptide + 22 s_1583 + 44 s_1591  (cytoplasm)

15580. r_KLMA_70145_peptide_translation
   1351 ATP + 2702 H2O + 1351 GTP + 42 Val-tRNA(Val) + 40 Ile-tRNA(Ile) + 65 Leu-tRNA(Leu) + 15 Trp-tRNA(Trp) + 23 Met-tRNA(Met) + 15 Cys-tRNA(Cys) + 13 His-tRNA(His) + 21 Tyr-tRNA(Tyr) + 57 Ala-tRNA(Ala) + 27 Asn-tRNA(Asn) + 19 Gln-tRNA(Gln) + 46 Gly-tRNA(Gly) + 29 Lys-tRNA(Lys) + 56 Phe-tRNA(Phe) + 28 Pro-tRNA(Pro) + 42 Ser-tRNA(Ser) + 29 Thr-tRNA(Thr) + 32 Asp-tRNA(Asp) + 41 s_0428 + 35 s_0748 → 2702 H+ + 1351 ADP + 2702 phosphate + 1351 GDP + 42 tRNA(Val), cytoplasmic + 40 tRNA(Ile), cytoplasmic + 65 tRNA(Leu), cytoplasmic + 15 tRNA(Trp), cytoplasmic + 23 tRNA(Met), cytoplasmic + 15 tRNA(Cys), cytoplasmic + 13 tRNA(His), cytoplasmic + 21 tRNA(Tyr), cytoplasmic + 57 tRNA(Ala), cytoplasmic + 27 tRNA(Asn), cytoplasmic + 19 tRNA(Gln), cytoplasmic + 46 tRNA(Gly), cytoplasmic + 29 tRNA(Lys), cytoplasmic + 56 tRNA(Phe), cytoplasmic + 28 tRNA(Pro), cytoplasmic + 42 tRNA(Ser), cytoplasmic + 29 tRNA(Thr), cytoplasmic + 32 tRNA(Asp), cytoplasmic + KLMA 70145 peptide + 41 s_1583 + 35 s_1591  (cytoplasm)

15581. r_KLMA_70152_peptide_translation
   935 ATP + 1870 H2O + 935 GTP + 38 Val-tRNA(Val) + 43 Ile-tRNA(Ile) + 59 Leu-tRNA(Leu) + 3 Trp-tRNA(Trp) + 11 Met-tRNA(Met) + 13 Cys-tRNA(Cys) + 16 His-tRNA(His) + 15 Tyr-tRNA(Tyr) + 32 Ala-tRNA(Ala) + 14 Asn-tRNA(Asn) + 15 Gln-tRNA(Gln) + 30 Gly-tRNA(Gly) + 14 Lys-tRNA(Lys) + 27 Phe-tRNA(Phe) + 19 Pro-tRNA(Pro) + 55 Ser-tRNA(Ser) + 27 Thr-tRNA(Thr) + 12 Asp-tRNA(Asp) + 10 s_0428 + 14 s_0748 → 1870 H+ + 935 ADP + 1870 phosphate + 935 GDP + 38 tRNA(Val), cytoplasmic + 43 tRNA(Ile), cytoplasmic + 59 tRNA(Leu), cytoplasmic + 3 tRNA(Trp), cytoplasmic + 11 tRNA(Met), cytoplasmic + 13 tRNA(Cys), cytoplasmic + 16 tRNA(His), cytoplasmic + 15 tRNA(Tyr), cytoplasmic + 32 tRNA(Ala), cytoplasmic + 14 tRNA(Asn), cytoplasmic + 15 tRNA(Gln), cytoplasmic + 30 tRNA(Gly), cytoplasmic + 14 tRNA(Lys), cytoplasmic + 27 tRNA(Phe), cytoplasmic + 19 tRNA(Pro), cytoplasmic + 55 tRNA(Ser), cytoplasmic + 27 tRNA(Thr), cytoplasmic + 12 tRNA(Asp), cytoplasmic + KLMA 70152 peptide + 10 s_1583 + 14 s_1591  (cytoplasm)

15582. r_KLMA_70159_peptide_translation
   927 ATP + 1854 H2O + 927 GTP + 17 Val-tRNA(Val) + 22 Ile-tRNA(Ile) + 34 Leu-tRNA(Leu) + Trp-tRNA(Trp) + 8 Met-tRNA(Met) + 7 Cys-tRNA(Cys) + 17 His-tRNA(His) + 23 Tyr-tRNA(Tyr) + 25 Ala-tRNA(Ala) + 35 Asn-tRNA(Asn) + 18 Gln-tRNA(Gln) + 19 Gly-tRNA(Gly) + 24 Lys-tRNA(Lys) + 27 Phe-tRNA(Phe) + 12 Pro-tRNA(Pro) + 57 Ser-tRNA(Ser) + 38 Thr-tRNA(Thr) + 27 Asp-tRNA(Asp) + 25 s_0428 + 27 s_0748 → 1854 H+ + 927 ADP + 1854 phosphate + 927 GDP + 17 tRNA(Val), cytoplasmic + 22 tRNA(Ile), cytoplasmic + 34 tRNA(Leu), cytoplasmic + tRNA(Trp), cytoplasmic + 8 tRNA(Met), cytoplasmic + 7 tRNA(Cys), cytoplasmic + 17 tRNA(His), cytoplasmic + 23 tRNA(Tyr), cytoplasmic + 25 tRNA(Ala), cytoplasmic + 35 tRNA(Asn), cytoplasmic + 18 tRNA(Gln), cytoplasmic + 19 tRNA(Gly), cytoplasmic + 24 tRNA(Lys), cytoplasmic + 27 tRNA(Phe), cytoplasmic + 12 tRNA(Pro), cytoplasmic + 57 tRNA(Ser), cytoplasmic + 38 tRNA(Thr), cytoplasmic + 27 tRNA(Asp), cytoplasmic + KLMA 70159 peptide + 25 s_1583 + 27 s_1591  (cytoplasm)